Path2Models BMID000000142727: Retinol metabolism
Organism: Streptococcus thermophilus JIM 8232
2 reactions and 1 gene.
The model assigns no subsystems; reactions are grouped by the KEGG pathway of their KEGG reaction, so a group may be only a fragment of its pathway. Arrows are two-way because the pipeline did not curate directions.

reaction | equation | compartment | EC | gene rule | PMID
retinol:NAD+ oxidoreductase | H(+) + NADH(2-) + retinal ⇌ all-trans-retinol + NAD(+) | intracellular | 1.1.1.1, 1.1.1.105 | STH8232_1072 | -
retinol: NADP+ oxidoreductase | H(+) + retinal + NADPH ⇌ all-trans-retinol + NADP(+) | intracellular | 1.1.1.-, 1.1.1.105, 1.1.1.300 | STH8232_1072 | -